# Sphingolipid metabolism - Streptococcus mutans LJ23 (serotype k)
KEGG pathway smj00600
Organism: Streptococcus mutans LJ23 (serotype k) (Prokaryotes > Bacteria > Bacilli > Streptococcus)
Derived from the reference map by orthology, which does not show that the pathway is active here.
Class: Metabolism > Lipid metabolism

## Reactions
- Digalactosylceramide => Galactosylceramide. Digalactosylceramide + H2O <=> Galactosylceramide + D-Galactose (R04019, EC 3.2.1.22). Catalysed by alpha-galactosidase: agaL (SMULJ23_1135).
- alpha-D-Galactosyl-(1->4)-beta-D-galactosyl-(1->4)-beta-D-glucosyl-(1<->1)-ceramide => Lactosylceramide. alpha-D-Galactosyl-(1->4)-beta-D-galactosyl-(1->4)-beta-D-glucosyl-(1<->1)-ceramide + H2O <=> D-Galactose + Lactosylceramide (R03618, EC 3.2.1.22). Catalysed by alpha-galactosidase: agaL.
